blankName (saracardoso/Metabolic_Models): Androgen metabolism
Organism: Homo sapiens
29 reactions and 23 genes.

1. MAR01945, EC 1.14.99.9
   H+ + NADPH + O2 + pregnenolone → 17alpha-hydroxypregnenolone + H2O + NADP+  (endoplasmic reticulum)
   Genes: CYP17A1 Closed in the default model.

2. MAR01960, EC 1.14.99.-
   17alpha-hydroxypregnenolone + NADPH + O2 → acetate + dehydroepiandrosterone + H2O + NADP+  (endoplasmic reticulum)
   Genes: CYP17A1 or BCO2
   Evidence: PMID 7578007, 10049998, 7578007, 10049998 Closed in the default model.

3. MAR01968, EC 1.1.1.145
   dehydroepiandrosterone + NAD+ → 5-androstene-3,17-dione + H+ + NADH  (endoplasmic reticulum)
   Genes: HSD3B1 or HSD3B2

4. MAR01971, EC 5.3.3.1
   5-androstene-3,17-dione + H+ + NAD+ → 4-androstene-3,17-dione + NADH  (endoplasmic reticulum)
   Genes: HSD3B1 or HSD3B2
   Evidence: PMID 2243100, 9536209

5. MAR01974, EC 1.1.1.62, 1.1.1.64
   4-androstene-3,17-dione + H+ + NADPH → NADP+ + testosterone  (endoplasmic reticulum)
   Genes: HSD17B6 or HSD17B2 or HSD17B1 or HSD17B3 or HSD17B7 or HSD17B12 or AKR1C3 or HSD17B11 or HSD17B8
   Evidence: PMID 10049998 Closed in the default model.

6. MAR01977, EC 1.3.1.22
   H+ + NADPH + testosterone → 5-alpha-dihydrotestosterone + NADP+  (endoplasmic reticulum)
   Genes: SRD5A3 or SRD5A1 or SRD5A2
   Evidence: PMID 2339109, 1944596, 9208814, 17986282, 9536209

7. MAR02015, EC 1.3.1.22
   4-androstene-3,17-dione + H+ + NADPH ⇌ 5alpha-androstane-3,17-dione + NADP+  (endoplasmic reticulum)
   Genes: SRD5A3 or SRD5A1 or SRD5A2

8. MAR02017, EC 1.1.1.209, 1.1.1.213, 1.1.1.50
   5alpha-androstane-3,17-dione + H+ + NADH → androsterone + NAD+  (endoplasmic reticulum)
   Genes: AKR1C2 or AKR1C1 or AKR1C3 or AKR1C4

9. MAR02019, EC 1.1.1.209, 1.1.1.213, 1.1.1.50
   5alpha-androstane-3,17-dione + H+ + NADPH → androsterone + NADP+  (endoplasmic reticulum)
   Genes: AKR1C2 or AKR1C1 or AKR1C3 or AKR1C4 Closed in the default model.

10. MAR02020, EC 3.1.6.2
   androsterone sulfate + H2O ⇌ androsterone + H+ + sulfate  (cytosol)
   Genes: STS
   Evidence: PMID 2969800

11. MAR02025, EC 3.1.6.2
   5-alpha-dihydrotestosterone + H+ + sulfate ⇌ 5alpha-dihydrotestosterone-sulfate + H2O  (cytosol)
   Genes: STS
   Evidence: PMID 11886493

12. MAR01944, EC 1.14.99.9
   H+ + NADPH + O2 + pregnenolone → 17alpha-hydroxypregnenolone + H2O + NADP+  (cytosol)
   Genes: CYP17A1
   Evidence: PMID 10406467

13. MAR01958, EC 4.1.2.30
   17alpha-hydroxypregnenolone + 2 H+ + 2 NADPH + O2 → acetaldehyde + dehydroepiandrosterone + 2 H2O + 2 NADP+  (cytosol)
   Genes: CYP17A1
   Evidence: PMID 10406467, 9536209 Closed in the default model.

14. MAR01967, EC 1.1.1.145
   dehydroepiandrosterone + NAD+ → 5-androstene-3,17-dione + H+ + NADH  (cytosol)
   Genes: HSD3B1 or HSD3B2

15. MAR01970, EC 5.3.3.1
   5-androstene-3,17-dione + H+ + NAD+ → 4-androstene-3,17-dione + NADH  (cytosol)
   Genes: HSD3B1 or HSD3B2
   Evidence: PMID 2243100, 9536209

16. MAR01973, EC 1.1.1.62, 1.1.1.64
   4-androstene-3,17-dione + H+ + NADPH → NADP+ + testosterone  (cytosol)
   Genes: HSD17B6 or HSD17B2 or HSD17B1 or HSD17B3 or HSD17B7 or HSD17B12 or AKR1C3 or HSD17B11 or HSD17B8
   Evidence: PMID 2197970, 8547185, 8075637, 9536209, 10049998 Closed in the default model.

17. MAR01976, EC 1.3.1.22
   H+ + NADPH + testosterone → 5-alpha-dihydrotestosterone + NADP+  (cytosol)
   Genes: SRD5A3 or SRD5A1 or SRD5A2
   Evidence: PMID 2339109, 1944596, 9208814, 17986282, 9536209

18. MAR01978, EC 1.1.1.50
   5-alpha-dihydrotestosterone + H+ + NADPH ⇌ 5alpha-androstane-3alpha,17beta-diol + NADP+  (cytosol)
   Genes: AKR1C4
   Evidence: PMID 11134149, 10487690

19. MAR02014, EC 1.3.1.3, 1.3.99.6
   4-androstene-3,17-dione + H+ + NADPH ⇌ 5alpha-androstane-3,17-dione + NADP+  (cytosol)
   Genes: AKR1D1

20. MAR02016, EC 1.1.1.209, 1.1.1.213, 1.1.1.50
   5alpha-androstane-3,17-dione + H+ + NADH → androsterone + NAD+  (cytosol)
   Genes: AKR1C2 or AKR1C1 or AKR1C3 or AKR1C4 Closed in the default model.

21. MAR02018, EC 1.1.1.209, 1.1.1.213, 1.1.1.50
   5alpha-androstane-3,17-dione + H+ + NADPH → androsterone + NADP+  (cytosol)
   Genes: AKR1C2 or AKR1C1 or AKR1C3 or AKR1C4 Closed in the default model.

22. MAR01969, EC 2.8.2.4
   dehydroepiandrosterone + PAPS → dehydroepiandrosterone sulfate + H+ + PAP  (cytosol)
   Genes: SULT1E1
   Evidence: PMID 7589785, 10049998 Closed in the default model.

23. MAR01959, EC 1.14.99.-
   17alpha-hydroxypregnenolone + NADPH + O2 → acetate + dehydroepiandrosterone + H2O + NADP+  (cytosol)
   Genes: CYP17A1 or BCO2
   Evidence: PMID 7578007, 10049998, 7578007, 10049998 Closed in the default model.

24. MAR01962, EC 2.8.2.2
   17alpha-hydroxypregnenolone + PAPS → 17alpha-hydroxypregnenolone sulfate + H+ + PAP  (cytosol)
   Genes: SULT2B1
   Evidence: PMID 1606923, 10049998

25. MAR01963, EC 3.1.6.2
   17alpha-hydroxypregnenolone sulfate + H2O → 17alpha-hydroxypregnenolone + H+ + sulfate  (cytosol)
   Genes: STS
   Evidence: PMID 1606923, 10049998

26. MAR01982, EC 1.1.1.145
   17alpha-hydroxypregnenolone + NAD+ → H+ + NADH + pregn-5-ene-3,20-dione-17-ol  (cytosol)
   Genes: HSD3B1 or HSD3B2
   Evidence: PMID 2243100, 2770297, 1944309, 12832414 Closed in the default model.

27. MAR01983, EC 5.3.3.1
   pregn-5-ene-3,20-dione-17-ol → 17alpha-hydroxyprogesterone  (cytosol)
   Genes: HSD3B1 or HSD3B2
   Evidence: PMID 2243100 Closed in the default model.

28. MAR01952, EC 2.8.2.2
   PAPS + pregnenolone → H+ + PAP + pregnenolone sulfate  (cytosol)
   Genes: SULT2B1

29. MAR01953, EC 3.1.6.2
   H2O + pregnenolone sulfate → H+ + pregnenolone + sulfate  (cytosol)
   Genes: STS
   Evidence: PMID 10049998, 1606923